Path2Models BMID000000140934: Arachidonic acid metabolism
Organism: Robiginitalea biformata (strain ATCC BAA-864 / HTCC2501 / KCTC 12146)
1 reaction and 2 genes.
The model assigns no subsystems; reactions are grouped by the KEGG pathway of their KEGG reaction, so a group may be only a fragment of its pathway. Arrows are two-way because the pipeline did not curate directions.

reaction | equation | compartment | EC | gene rule | PMID
MNXR59551_i: (5-Glutamyl)-peptide:amino-acid 5-glutamyltransferase | H(+) + an L-amino acid + leukotriene C4 ⇌ 5-L-glutamyl amino acid + leukotriene D4 | intracellular | 2.3.2.2 | RB2501_03385 or RB2501_14579 | -